One subsystem of Path2Models BMID000000140712, a genome-scale metabolic model of Neisseria meningitidis serogroup B (strain MC58): 15 reactions and 21 genes.
The model assigns no subsystems; reactions are grouped by the KEGG pathway of their KEGG reaction, so a group may be only a fragment of its pathway. Arrows are two-way because the pipeline did not curate directions.

1. protoheme ferro-lyase (protoporphyrin-forming), EC 4.99.1.1
   2 H(+) + heme b <-> Fe(2+) + Protoporphyrin  (intracellular)
   Genes: NMB0718 or MetaCyc_GHGG_746_MONOMER
   KEGG R00310

2. S-Adenosyl-L-methionine:uroporphyrin-III C-methyltransferase, EC 4.99.1.4
   H(+) + 2 H(+) + siroheme <-> Fe(2+) + sirohydrochlorin  (intracellular)
   Genes: NMB1156 or NMB1194
   KEGG R02864

3. S-Adenosyl-L-methionine:uroporphyrin-III C-methyltransferase, EC 1.3.1.76, 2.1.1.107
   H(+) + NADH(2-) + sirohydrochlorin <-> NAD(+) + dihydrosirohydrochlorin  (intracellular)
   Genes: NMB1156 or NMB1194
   KEGG R03947

4. S-adenosyl-L-methionine:uroporphyrin-III C-methyltransferase, EC 2.1.1.107
   H(+) + 2 S-adenosyl-L-homocysteine + dihydrosirohydrochlorin <-> 2 S-adenosyl-L-methionine + uroporphyrinogen III(8-)  (intracellular)
   Genes: NMB0778 or NMB1156 or NMB1194
   KEGG R03194

5. coproporphyrinogen-III:S-adenosyl-L-methionine oxidoreductase(decarboxylating), EC 1.3.99.22
   2 CO(2) + 2 5'-deoxyadenosine + protoporphyrinogen(2-) + 2 L-methionine zwitterion <-> 2 S-adenosyl-L-methionine + coproporphyrinogen III(4-)  (intracellular)
   Genes: NMB0379 or NMB0665 or MetaCyc_GHGG_401_MONOMER or MetaCyc_GHGG_692_MONOMER
   KEGG R06895

6. Uroporphyrinogen-III carboxy-lyase, EC 4.1.1.37
   4 H(+) + uroporphyrinogen III(8-) <-> 4 CO(2) + coproporphyrinogen III(4-)  (intracellular)
   Genes: NMB0781 or MetaCyc_GHGG_812_MONOMER
   KEGG R03197

7. Uroporphyrinogen I carboxy-lyase, EC 4.1.1.37
   4 H(+) + uroporphyrinogen I <-> 4 CO(2) + coproporphyrinogen I  (intracellular)
   Genes: NMB0781 or MetaCyc_GHGG_812_MONOMER
   KEGG R04972

8. Coproporphyrinogen:oxygen oxidoreductase(decarboxylating), EC 1.3.3.3
   2 H(+) + dioxygen + coproporphyrinogen III(4-) <-> 2 CO(2) + 2 H2O + protoporphyrinogen(2-)  (intracellular)
   Genes: NMB0379 or NMB0665 or MetaCyc_GHGG_401_MONOMER or MetaCyc_GHGG_692_MONOMER
   KEGG R03220

9. protoporphyrinogen-IX:oxygen oxidoreductase, EC 1.3.3.4
   3 hydrogen peroxide + Protoporphyrin <-> protoporphyrinogen(2-) + 3 dioxygen  (intracellular)
   KEGG R03222

10. Hydroxymethylbilane hydro-lyase(cyclizing), EC 4.2.1.75
   H2O + uroporphyrinogen III(8-) <-> preuroporphyrinogen(8-)  (intracellular)
   Genes: NMB0777
   KEGG R03165

11. porphobilinogen:(4-[2-carboxyethyl]-3-[carboxymethyl]pyrrol-2-yl)methyltransferase (hydrolysing), EC 2.5.1.61, 4.2.1.24, 4.3.1.8
   H2O + 4 porphobilinogen(1-) <-> 4 NH4(+) + preuroporphyrinogen(8-)  (intracellular)
   Genes: NMB0539
   KEGG R00084

12. 5-aminolevulinate hydro-lyase (adding 5-aminolevulinate and cyclizing; porphobilinogen-forming), EC 4.2.1.24
   H(+) + 2 H2O + porphobilinogen(1-) <-> 2 5-aminolevulinate  (intracellular)
   Genes: NMB0801 or MetaCyc_GHGG_832_MONOMER
   KEGG R00036

13. (S)-4-Amino-5-oxopentanoate 4,5-aminomutase, EC 5.4.3.8
   5-aminolevulinate <-> (S)-4-amino-5-oxopentanoic acid zwitterion  (intracellular)
   Genes: NMB1864 or MetaCyc_GHGG_1920_MONOMER
   KEGG R02272

14. L-glutamate-semialdehyde: NADP+ oxidoreductase(L-glutamyl-tRNA(Glu)-forming), EC 1.2.1.70
   H(+) + NADPH + L-glutamyl-tRNA(Glu) <-> (S)-4-amino-5-oxopentanoic acid zwitterion + NADP(+) + tRNA(Glu)  (intracellular)
   Genes: NMB0576 or MetaCyc_GHGG_602_MONOMER
   KEGG R04109

15. L-glutamate:tRNA(Glu) ligase (AMP-forming), EC 6.1.1.17, 6.1.1.24
   ATP + L-glutamate + tRNA(Glu) <-> diphosphate(3-) + AMP + L-glutamyl-tRNA(Glu)  (intracellular)
   Genes: NMB0003 or MetaCyc_GHGG_3_MONOMER
   KEGG R05578

Genes: NMB0379, NMB0665, MetaCyc_GHGG_401_MONOMER, MetaCyc_GHGG_692_MONOMER, NMB0718, MetaCyc_GHGG_746_MONOMER, NMB0781, MetaCyc_GHGG_812_MONOMER, NMB0777, NMB0778, NMB1156, NMB1194, NMB0539, NMB0801, MetaCyc_GHGG_832_MONOMER, NMB1864, MetaCyc_GHGG_1920_MONOMER, NMB0576, MetaCyc_GHGG_602_MONOMER, NMB0003, MetaCyc_GHGG_3_MONOMER

Subsystem: Porphyrin and chlorophyll metabolism